' in Pseudomonas aeruginosa PAO1
Subsystem of pair8_60-340GAP (csiro/PLUM), a genome-scale metabolic model of Pseudomonas aeruginosa PAO1. It holds 1 reaction.
The model file names no subsystems; reactions are grouped by the subsystem or pathway that their identifiers have in BiGG, VMH, KEGG or MetaCyc, so a group may be only a fragment of its pathway.

Boundary reactions, cytosol, closed by default: Nicotinamide adenine dinucleotide - reduced.